One subsystem of model_updatedBiggDatabase (BioSystemsUM/bit-analysis), a genome-scale metabolic model of Mycobacterium tuberculosis H37Rv: 352 reactions and 52 genes (part 3 of 3).
The model file names no subsystems; reactions are grouped by the subsystem or pathway that their identifiers have in BiGG, VMH, KEGG or MetaCyc, so a group may be only a fragment of its pathway.

reaction | equation | compartment | EC | gene rule | PMID
3pg cx→3pg c | 3pg cx 3-Phospho-D-glycerate [carboxyzome] -> 3pg c 3-Phospho-D-glycerate [cytosol] | several | - | - | -
no3 e⇌no3 p | no3 e Nitrate [extracellular space] <-> no3 p Nitrate [periplasm] | several | - | - | -
atp c+h2o c+no3 p→adp c+h c+no3 c+pi c | no3 p Nitrate [periplasm] + atp c ATP C10H12N5O13P3 [cytosol] + h2o c H2O H2O [cytosol] -> pi c Phosphate [cytosol] + adp c ADP C10H12N5O10P2 [cytosol] + h c H+ [cytosol] + no3 c Nitrate [cytosol] | several | 3.6.3.26 | - | -
atp c+h2o c+pa180 c→adp c+h c+pi c+pa180 p | atp c ATP C10H12N5O13P3 [cytosol] + h2o c H2O H2O [cytosol] + pa180 c 1,2-dioctadecanoyl-sn-glycerol 3-phosphate [cytosol] -> pi c Phosphate [cytosol] + adp c ADP C10H12N5O10P2 [cytosol] + h c H+ [cytosol] + pa180 p 1,2-dioctadecanoyl-sn-glycerol 3-phosphate [periplasm] | several | - | Rv1273c | -
atp c+h2o c+pa181 c→adp c+h c+pi c+pa181 p | pa181 c 1,2-dioctadec-11-enoyl-sn-glycerol 3-phosphate [cytosol] + atp c ATP C10H12N5O13P3 [cytosol] + h2o c H2O H2O [cytosol] -> pi c Phosphate [cytosol] + adp c ADP C10H12N5O10P2 [cytosol] + h c H+ [cytosol] + pa181 p 1,2-dioctadec-11-enoyl-sn-glycerol 3-phosphate [periplasm] | several | - | Rv1273c | -
photon590_e⇌ | photon590 e Photon (580nm-600nm) [extracellular space] <-> photon590_e_Photon (580nm-600nm)_Z [outside] | several | - | - | -
udcpp p→udcpp c | udcpp p Undecaprenyl phosphate [periplasm] -> udcpp c Undecaprenyl phosphate [cytosol] | several | - | - | -
5mdru1p_c⇌ | 5mdru1p c 5-Methylthio-5-deoxy-D-ribulose 1-phosphate [cytosol] -> 5mdru1p_c_5-Methylthio-5-deoxy-D-ribulose 1-phosphate_C6H11O7PS [outside] | several | - | - | -
5mdru1p c→5mdru1p e | 5mdru1p c 5-Methylthio-5-deoxy-D-ribulose 1-phosphate [cytosol] -> 5mdru1p_e_5-Methylthio-5-deoxy-D-ribulose 1-phosphate [extracellular space] | several | - | - | -
hco3 e⇌hco3 p | hco3 e Bicarbonate [extracellular space] <-> hco3 p Bicarbonate [periplasm] | several | - | - | -
atp c+h2o c+hco3 p→adp c+h c+hco3 c+pi c | hco3 p Bicarbonate [periplasm] + atp c ATP C10H12N5O13P3 [cytosol] + h2o c H2O H2O [cytosol] -> pi c Phosphate [cytosol] + adp c ADP C10H12N5O10P2 [cytosol] + h c H+ [cytosol] + hco3 c Bicarbonate [cytosol] | several | - | - | -
hco3 c→hco3 cx | hco3 c Bicarbonate [cytosol] -> hco3 cx Bicarbonate [carboxyzome] | several | - | - | -
na1 p+hco3 p⇌hco3 c+na1 c | na1 p Sodium [periplasm] + hco3 p Bicarbonate [periplasm] <-> na1 c Sodium [cytosol] + hco3 c Bicarbonate [cytosol] | several | - | Rv2387 | -
hco3 c→hco3 x | hco3 c Bicarbonate [cytosol] -> hco3 x Bicarbonate [peroxisome/glyoxysome] | several | - | - | -
elco_e⇌ | elco e Cathode (Oxidized) [extracellular space] -> elco_e_Cathode (Oxidized)_X [outside] | several | - | - | -
5drib c→5drib e | 5drib c 5'-deoxyribose [cytosol] -> 5drib e 5'-deoxyribose [extracellular space] | several | - | - | -
atp c+h2o c+isetac p→adp c+h c+isetac c+pi c | isetac p Isethionic acid [periplasm] + atp c ATP C10H12N5O13P3 [cytosol] + h2o c H2O H2O [cytosol] -> pi c Phosphate [cytosol] + adp c ADP C10H12N5O10P2 [cytosol] + h c H+ [cytosol] + isetac c Isethionic acid [cytosol] | several | - | - | -
lys L e⇌lys L p | lys L e L-Lysine [extracellular space] <-> lys L p L-Lysine [periplasm] | several | - | - | -
atp c+h2o c+lys L p→adp c+h c+lys L c+pi c | lys L p L-Lysine [periplasm] + atp c ATP C10H12N5O13P3 [cytosol] + h2o c H2O H2O [cytosol] -> pi c Phosphate [cytosol] + adp c ADP C10H12N5O10P2 [cytosol] + h c H+ [cytosol] + lys L c L-Lysine [cytosol] | several | 3.6.3.21 | - | -
atp c+h2o c+pa160 c→adp c+h c+pi c+pa160 p | atp c ATP C10H12N5O13P3 [cytosol] + h2o c H2O H2O [cytosol] + pa160 c 1,2-dihexadecanoyl-sn-glycerol 3-phosphate [cytosol] -> pi c Phosphate [cytosol] + adp c ADP C10H12N5O10P2 [cytosol] + h c H+ [cytosol] + pa160 p 1,2-dihexadecanoyl-sn-glycerol 3-phosphate [periplasm] | several | - | Rv1273c | -
fe2_e⇌ | fe2 e Fe2+ mitochondria [extracellular space] <-> fe2_e_Fe2+ mitochondria_Fe [outside] | several | - | - | -
4hba_e⇌ | 4hba e 4-Hydroxy-benzyl alcohol [extracellular space] -> 4hba_e_4-Hydroxy-benzyl alcohol_C7H8O2 [outside] | several | - | - | -
gm1lipb_e⇌ | gm1lipb e 4-Amino-4-deoxy-L-arabinose modified core oligosaccharide lipid B (G. metallireducens, variant 1) [extracellular space] -> gm1lipb_e_4-Amino-4-deoxy-L-arabinose modified core oligosaccharide lipid B (G. metallireducens, variant 1)_C128H227N3O63P2 [outside] | several | - | - | -
cholphya c+photon690 e→0.9chla qy1 exc c+0.1chla qy2 exc c | photon690 e Photon (680nm-700nm) [extracellular space] + cholphya c Chlorophyll a [cytosol] -> 0.9 chla qy1 exc c Photosystem I excited chlorophyll A, Qy band (long wavelength) [cytosol] + 0.1 chla qy2 exc c Photosystem II excited chlorophyll A, Qy band (long wavelength) [cytosol] | several | - | - | -
h2o_e⇌ | h2o e H2O H2O [extracellular space] <-> h2o_e_H2O H2O_H2O [outside] | several | - | - | -
atp c+h2o c+cro4 p→adp c+h c+pi c+cro4 c | atp c ATP C10H12N5O13P3 [cytosol] + h2o c H2O H2O [cytosol] + cro4 p Chromate [periplasm] -> pi c Phosphate [cytosol] + adp c ADP C10H12N5O10P2 [cytosol] + h c H+ [cytosol] + cro4 c Chromate [cytosol] | several | - | - | -
atp c+h2o c+tsul p→adp c+h c+pi c+tsul c | tsul p Thiosulfate [periplasm] + atp c ATP C10H12N5O13P3 [cytosol] + h2o c H2O H2O [cytosol] -> pi c Phosphate [cytosol] + adp c ADP C10H12N5O10P2 [cytosol] + h c H+ [cytosol] + tsul c Thiosulfate [cytosol] | several | 3.6.3.25 | - | -
atp c+h2o c+kdo2lipid4 c→adp c+h c+pi c+kdo2lipid4 p | kdo2lipid4 c KDO(2)-lipid IV(A) [cytosol] + atp c ATP C10H12N5O13P3 [cytosol] + h2o c H2O H2O [cytosol] -> pi c Phosphate [cytosol] + adp c ADP C10H12N5O10P2 [cytosol] + h c H+ [cytosol] + kdo2lipid4 p KDO(2)-lipid IV(A) [periplasm] | several | - | Rv1273c | -
atp c+h2o c+kdo2lipid4 p→adp c+h c+pi c+kdo2lipid4 e | atp c ATP C10H12N5O13P3 [cytosol] + h2o c H2O H2O [cytosol] + kdo2lipid4 p KDO(2)-lipid IV(A) [periplasm] -> pi c Phosphate [cytosol] + adp c ADP C10H12N5O10P2 [cytosol] + h c H+ [cytosol] + kdo2lipid4 e KDO(2)-lipid IV(A) [extracellular space] | several | - | - | -
kdo2lipid4_e⇌ | kdo2lipid4 e KDO(2)-lipid IV(A) [extracellular space] -> kdo2lipid4_e_KDO(2)-lipid IV(A)_C84H148N2O37P2 [outside] | several | - | - | -
o2 p⇌o2 c | o2 p O2 O2 [periplasm] <-> o2 c O2 O2 [cytosol] | several | - | - | -
isetac_e⇌ | isetac e Isethionic acid [extracellular space] -> isetac_e_Isethionic acid_C2H5O4S [outside] | several | - | - | -
n2 p⇌n2 c | n2 p Nitrogen [periplasm] <-> n2 c Nitrogen [cytosol] | several | - | - | -
mg2 e⇌mg2 p | mg2 e Magnesium [extracellular space] <-> mg2 p Magnesium [periplasm] | several | - | corA | -
atp c+h2o c+mg2 p→adp c+h c+mg2 c+pi c | mg2 p Magnesium [periplasm] + atp c ATP C10H12N5O13P3 [cytosol] + h2o c H2O H2O [cytosol] -> mg2 c Magnesium [cytosol] + pi c Phosphate [cytosol] + adp c ADP C10H12N5O10P2 [cytosol] + h c H+ [cytosol] | several | 3.6.3.2 | ctpF or mgtE | -
rb15bp c⇌rb15bp x | rb15bp c D-Ribulose 1,5-bisphosphate [cytosol] <-> rb15bp_x_D-Ribulose 1,5-bisphosphate [peroxisome/glyoxysome] | several | - | - | -
atp c+h2o c+pa141 c→adp c+h c+pi c+pa141 p | pa141 c 1,2-ditetradec-7-enoyl-sn-glycerol 3-phosphate [cytosol] + atp c ATP C10H12N5O13P3 [cytosol] + h2o c H2O H2O [cytosol] -> pi c Phosphate [cytosol] + adp c ADP C10H12N5O10P2 [cytosol] + h c H+ [cytosol] + pa141 p 1,2-ditetradec-7-enoyl-sn-glycerol 3-phosphate [periplasm] | several | - | Rv1273c | -
ca2 e⇌ca2 p | ca2 e Calcium [extracellular space] <-> ca2 p Calcium [periplasm] | several | 3.6.3.8 | - | -
atp c+h2o c+ca2 p→adp c+ca2 c+h c+pi c | ca2 p Calcium [periplasm] + atp c ATP C10H12N5O13P3 [cytosol] + h2o c H2O H2O [cytosol] -> pi c Phosphate [cytosol] + adp c ADP C10H12N5O10P2 [cytosol] + h c H+ [cytosol] + ca2 c Calcium [cytosol] | several | 3.6.3.8 | ctpE or ctpF | -
atp c+ca2 c+h2o c→adp c+h c+pi c+ca2 p | ca2 c Calcium [cytosol] + atp c ATP C10H12N5O13P3 [cytosol] + h2o c H2O H2O [cytosol] -> pi c Phosphate [cytosol] + adp c ADP C10H12N5O10P2 [cytosol] + h c H+ [cytosol] + ca2 p Calcium [periplasm] | several | 3.6.3.8 | - | -
atp c+h2o c+pa140 c→adp c+h c+pi c+pa140 p | pa140 c 1,2-ditetradecanoyl-sn-glycerol 3-phosphate [cytosol] + atp c ATP C10H12N5O13P3 [cytosol] + h2o c H2O H2O [cytosol] -> pi c Phosphate [cytosol] + adp c ADP C10H12N5O10P2 [cytosol] + h c H+ [cytosol] + pa140 p 1,2-ditetradecanoyl-sn-glycerol 3-phosphate [periplasm] | several | - | Rv1273c | -
photon510_e⇌ | photon510 e Photon (500nm-520nm) [extracellular space] <-> photon510_e_Photon (500nm-520nm)_Z [outside] | several | - | - | -
phycy c+photon570 e→phycy exc c | photon570 e Photon (560nm-580nm) [extracellular space] + phycy c (3Z)-Phycocyanobilin [cytosol] -> phycy exc c Excited phycocyanin [cytosol] | several | - | - | -
atp c+h2o c+pe180 c→adp c+h c+pi c+pe180 p | pe180 c Phosphatidylethanolamine (dioctadecanoyl, n-C18:0) [cytosol] + atp c ATP C10H12N5O13P3 [cytosol] + h2o c H2O H2O [cytosol] -> pi c Phosphate [cytosol] + adp c ADP C10H12N5O10P2 [cytosol] + pe180 p Phosphatidylethanolamine (dioctadecanoyl, n-C18:0) [periplasm] + h c H+ [cytosol] | several | - | Rv1273c | -
atp c+h2o c+pe181 c→adp c+h c+pi c+pe181 p | pe181 c Phosphatidylethanolamine (dioctadec-11-enoyl, n-C18:1) [cytosol] + atp c ATP C10H12N5O13P3 [cytosol] + h2o c H2O H2O [cytosol] -> pi c Phosphate [cytosol] + adp c ADP C10H12N5O10P2 [cytosol] + h c H+ [cytosol] + pe181 p Phosphatidylethanolamine (dioctadec-11-enoyl, n-C18:1) [periplasm] | several | - | Rv1273c | -
0.92caro c+0.08zeax c+photon470 e→0.92bcaro exc c+0.08zeax exc c | 0.08 zeax c Zeaxanthin [cytosol] + photon470 e Photon (460nm-480nm) [extracellular space] + 0.92 caro c Beta-Carotene [cytosol] -> 0.08 zeax exc c Zeaxanthin (excited) [cytosol] + 0.92 bcaro exc c Excited beta-carotene [cytosol] | several | - | - | -
succ e⇌succ p | succ e Succinate [extracellular space] <-> succ p Succinate [periplasm] | several | - | - | -
atp c+h2o c+gm1lipa p→adp c+h c+pi c+gm1lipa e | atp c ATP C10H12N5O13P3 [cytosol] + h2o c H2O H2O [cytosol] + gm1lipa p 4-Amino-4-deoxy-L-arabinose modified core oligosaccharide lipid A (G. metallireducens, variant 1) [periplasm] -> pi c Phosphate [cytosol] + adp c ADP C10H12N5O10P2 [cytosol] + h c H+ [cytosol] + gm1lipa e 4-Amino-4-deoxy-L-arabinose modified core oligosaccharide lipid A (G. metallireducens, variant 1) [extracellular space] | several | - | - | -
gm1lipa_e⇌ | gm1lipa e 4-Amino-4-deoxy-L-arabinose modified core oligosaccharide lipid A (G. metallireducens, variant 1) [extracellular space] -> gm1lipa_e_4-Amino-4-deoxy-L-arabinose modified core oligosaccharide lipid A (G. metallireducens, variant 1)_C142H253N3O65P2 [outside] | several | - | - | -
atp c+h2o c+ile L p→adp c+h c+ile L c+pi c | atp c ATP C10H12N5O13P3 [cytosol] + h2o c H2O H2O [cytosol] + ile L p L-Isoleucine [periplasm] -> pi c Phosphate [cytosol] + adp c ADP C10H12N5O10P2 [cytosol] + h c H+ [cytosol] + ile L c L-Isoleucine [cytosol] | several | - | - | -
atp c+h2o c+colipacy p→adp c+h c+pi c+colipacy e | colipacy_p_O-antigen bound to core oligosaccharide lipid A (Synechococcus elongatus 7942) [periplasm] + atp c ATP C10H12N5O13P3 [cytosol] + h2o c H2O H2O [cytosol] -> pi c Phosphate [cytosol] + adp c ADP C10H12N5O10P2 [cytosol] + h c H+ [cytosol] + colipacy_e_O-antigen bound to core oligosaccharide lipid A (Synechococcus elongatus 7942) [extracellular space] | several | - | - | -
phycy c+photon610 e→phycy exc c | photon610 e Photon (600nm-620nm) [extracellular space] + phycy c (3Z)-Phycocyanobilin [cytosol] -> phycy exc c Excited phycocyanin [cytosol] | several | - | - | -
atp c+h2o c+pa161 c→adp c+h c+pi c+pa161 p | pa161 c 1,2-dihexadec-9-enoyl-sn-glycerol 3-phosphate [cytosol] + atp c ATP C10H12N5O13P3 [cytosol] + h2o c H2O H2O [cytosol] -> pi c Phosphate [cytosol] + adp c ADP C10H12N5O10P2 [cytosol] + h c H+ [cytosol] + pa161 p 1,2-dihexadec-9-enoyl-sn-glycerol 3-phosphate [periplasm] | several | - | Rv1273c | -
h2 p⇌h2 c | h2 p Hydrogen [periplasm] <-> h2 c Hydrogen [cytosol] | several | - | - | -
cresol c→cresol e | cresol c 4-Cresol [cytosol] -> cresol e 4-Cresol [extracellular space] | several | - | - | -
mobd e⇌mobd p | mobd e Molybdate [extracellular space] <-> mobd p Molybdate [periplasm] | several | - | - | -
atp c+h2o c+mobd p→adp c+h c+mobd c+pi c | atp c ATP C10H12N5O13P3 [cytosol] + h2o c H2O H2O [cytosol] + mobd p Molybdate [periplasm] -> pi c Phosphate [cytosol] + adp c ADP C10H12N5O10P2 [cytosol] + h c H+ [cytosol] + mobd c Molybdate [cytosol] | several | 3.6.3.29 | - | -
rb15bp c→rb15bp cx | rb15bp c D-Ribulose 1,5-bisphosphate [cytosol] -> rb15bp cx D-Ribulose 1,5-bisphosphate [carboxyzome] | several | - | - | -
atp c+h2o c+feche e→adp c+h c+pi c+feche c | atp c ATP C10H12N5O13P3 [cytosol] + h2o c H2O H2O [cytosol] + feche_e_Iron chelate [extracellular space] -> pi c Phosphate [cytosol] + adp c ADP C10H12N5O10P2 [cytosol] + h c H+ [cytosol] + feche_c_Iron chelate [cytosol] | several | - | - | -
glycogen_c⇌ | glycogen c Glycogen C6H10O5 [cytosol] -> glycogen_c_Glycogen C6H10O5_C6H10O5 [outside] | several | - | - | - Closed in the default model.
uLa4n c→uLa4n p | uLa4n c Undecaprenyl phosphate-4-amino-4-deoxy-L-arabinose [cytosol] -> uLa4n p Undecaprenyl phosphate-4-amino-4-deoxy-L-arabinose [periplasm] | several | - | - | -
taur_e⇌ | taur e Taurine C2H7NO3S [extracellular space] -> taur_e_Taurine C2H7NO3S_C2H7NO3S [outside] | several | - | - | -
o2 l⇌o2 c | o2 l O2 O2 [lysosome] <-> o2 c O2 O2 [cytosol] | several | - | - | -
co2_e⇌ | co2 e CO2 CO2 [extracellular space] <-> co2_e_CO2 CO2_CO2 [outside] | several | - | - | -
amylose_c⇌ | amylose c Amylose HR [outside] -> amylose c Amylose [cytosol] | several | - | - | -
photon670_e⇌ | photon670 e Photon (660nm-680nm) [extracellular space] <-> photon670_e_Photon (660nm-680nm)_Z [outside] | several | - | - | -
omclr e+ppco p→omclo e+ppcr p | ppco p Periplasmic cytochromes c type oxidized [periplasm] + omclr e Outer Membrane Cytochrome c type reduced 1(low potential) [extracellular space] -> ppcr p Periplasmic cytochromes c type - reduced [periplasm] + omclo e Outer Membrane Cytochrome c type oxidized (low potential) [extracellular space] | several | - | - | -
h2o p⇌h2o c | h2o p H2O H2O [periplasm] <-> h2o c H2O H2O [cytosol] | several | - | - | -
atp c+h2o c+pg181 c→adp c+h c+pi c+pg181 p | pg181 c Phosphatidylglycerol (dioctadec-11-enoyl, n-C18:1) [cytosol] + atp c ATP C10H12N5O13P3 [cytosol] + h2o c H2O H2O [cytosol] -> pi c Phosphate [cytosol] + adp c ADP C10H12N5O10P2 [cytosol] + h c H+ [cytosol] + pg181 p Phosphatidylglycerol (dioctadec-11-enoyl, n-C18:1) [periplasm] | several | - | Rv1273c | -
3mb_e⇌ | 3mb e 3-Methylbutanoic acid [extracellular space] -> 3mb_e_3-Methylbutanoic acid_C5H9O2 [outside] | several | - | - | -
atp c+h2o c+ps140 c→adp c+h c+pi c+ps140 p | ps140 c Phosphatidylserine (ditetradecanoyl, n-C14:0) [cytosol] + atp c ATP C10H12N5O13P3 [cytosol] + h2o c H2O H2O [cytosol] -> pi c Phosphate [cytosol] + adp c ADP C10H12N5O10P2 [cytosol] + h c H+ [cytosol] + ps140 p Phosphatidylserine (ditetradecanoyl, n-C14:0) [periplasm] | several | - | Rv1273c | -
photon650_e⇌ | photon650 e Photon (640nm-660nm) [extracellular space] <-> photon650_e_Photon (640nm-660nm)_Z [outside] | several | - | - | -
atp c+h2o c+pe140 c→adp c+h c+pi c+pe140 p | pe140 c Phosphatidylethanolamine (ditetradecanoyl, n-C14:0) [cytosol] + atp c ATP C10H12N5O13P3 [cytosol] + h2o c H2O H2O [cytosol] -> pi c Phosphate [cytosol] + adp c ADP C10H12N5O10P2 [cytosol] + h c H+ [cytosol] + pe140 p Phosphatidylethanolamine (ditetradecanoyl, n-C14:0) [periplasm] | several | - | Rv1273c | -
atp c+h2o c+pe160 c→adp c+h c+pi c+pe160 p | pe160 c Phosphatidylethanolamine (dihexadecanoyl, n-C16:0) [cytosol] + atp c ATP C10H12N5O13P3 [cytosol] + h2o c H2O H2O [cytosol] -> pi c Phosphate [cytosol] + adp c ADP C10H12N5O10P2 [cytosol] + h c H+ [cytosol] + pe160 p Phosphatidylethanolamine (dihexadecanoyl, n-C16:0) [periplasm] | several | - | Rv1273c | -
atp c+h2o c+ps160 c→adp c+h c+pi c+ps160 p | ps160 c Phosphatidylserine (dihexadecanoyl, n-C16:0) [cytosol] + atp c ATP C10H12N5O13P3 [cytosol] + h2o c H2O H2O [cytosol] -> pi c Phosphate [cytosol] + adp c ADP C10H12N5O10P2 [cytosol] + h c H+ [cytosol] + ps160 p Phosphatidylserine (dihexadecanoyl, n-C16:0) [periplasm] | several | - | Rv1273c | -
photon470_e⇌ | photon470 e Photon (460nm-480nm) [extracellular space] <-> photon470_e_Photon (460nm-480nm)_Z [outside] | several | - | - | -
ttdcea_e⇌ | ttdcea e Tetradecenoate (n-C14:1) [extracellular space] -> ttdcea_e_Tetradecenoate (n-C14:1)_C14H25O2 [outside] | several | - | - | -
ala L e⇌ala L p | ala L e L-Alanine [extracellular space] <-> ala L p L-Alanine [periplasm] | several | - | - | -
atp c+h2o c+ala L p→adp c+ala L c+h c+pi c | ala L p L-Alanine [periplasm] + atp c ATP C10H12N5O13P3 [cytosol] + h2o c H2O H2O [cytosol] -> pi c Phosphate [cytosol] + adp c ADP C10H12N5O10P2 [cytosol] + h c H+ [cytosol] + ala L c L-Alanine [cytosol] | several | - | - | -
mn2 e⇌mn2 p | mn2 e Manganese [extracellular space] <-> mn2 p Manganese [periplasm] | several | - | - | -
atp c+h2o c+mn2 p→adp c+h c+mn2 c+pi c | mn2 p Manganese [periplasm] + atp c ATP C10H12N5O13P3 [cytosol] + h2o c H2O H2O [cytosol] -> pi c Phosphate [cytosol] + adp c ADP C10H12N5O10P2 [cytosol] + h c H+ [cytosol] + mn2 c Manganese [cytosol] | several | 3.6.3.35 | - | -
omclr e+ppc1o p→omclo e+ppc1r p | omclr e Outer Membrane Cytochrome c type reduced 1(low potential) [extracellular space] + ppc1o p Periplasmic cytochromes c type oxidized 1 [periplasm] -> ppc1r p Perimplasmic cytochromes c type reduced 1 [periplasm] + omclo e Outer Membrane Cytochrome c type oxidized (low potential) [extracellular space] | several | - | - | -
elcr_e⇌ | elcr e Cathode (reduced) [extracellular space] -> elcr_e_Cathode (reduced)_X [outside] | several | - | - | -
fum e⇌fum p | fum e Fumarate [extracellular space] <-> fum p Fumarate [periplasm] | several | - | - | -
u6_e⇌ | u6 e Uranium(VI) [extracellular space] -> u6 e Uranium(VI) U [outside] | several | - | - | -
ser L e⇌ser L p | ser L e L-Serine [extracellular space] <-> ser L p L-Serine [periplasm] | several | - | - | -
atp c+h2o c+ser L p→adp c+h c+pi c+ser L c | ser L p L-Serine [periplasm] + atp c ATP C10H12N5O13P3 [cytosol] + h2o c H2O H2O [cytosol] -> pi c Phosphate [cytosol] + adp c ADP C10H12N5O10P2 [cytosol] + h c H+ [cytosol] + ser L c L-Serine [cytosol] | several | - | - | -
na1 e⇌na1 p | na1 e Sodium [extracellular space] <-> na1 p Sodium [periplasm] | several | - | - | -
cyanphy_c⇌ | cyanphy c Cyanophycin (multi-Larginyl-poli [L--aspartic acid]) polimer (n+2) [cytosol] -> cyanphy_c_Cyanophycin (multi-Larginyl-poli [L--aspartic acid]) polimer (n+2)_C10H17N5O4R [outside] | several | - | - | -
ddca_e⇌ | ddca e Dodecanoate (n-C12:0) [extracellular space] -> ddca_e_Dodecanoate (n-C12:0)_C12H23O2 [outside] | several | - | - | -
phycy c+photon550 e→phycy exc c | phycy c (3Z)-Phycocyanobilin [cytosol] + photon550 e Photon (540nm-560nm) [extracellular space] -> phycy exc c Excited phycocyanin [cytosol] | several | - | - | -
photon e⇌photon u | photon e Light [extracellular space] <-> photon u Light [thylakoid] | several | - | - | -
0.92caro c+0.08zeax c+photon490 e→0.92bcaro exc c+0.08zeax exc c | 0.08 zeax c Zeaxanthin [cytosol] + photon490 e Photon (451 to 526 nm, blue/green) [extracellular space] + 0.92 caro c Beta-Carotene [cytosol] -> 0.08 zeax exc c Zeaxanthin (excited) [cytosol] + 0.92 bcaro exc c Excited beta-carotene [cytosol] | several | - | - | -
photon450_e⇌ | photon450 e Photon (417 to 472 nm, indigo/blue) [extracellular space] <-> photon450_e_Photon (417 to 472 nm, indigo/blue)_Z [outside] | several | - | - | -
o2 u⇌o2 c | o2 u O2 O2 [thylakoid] <-> o2 c O2 O2 [cytosol] | several | - | - | -
mal L e⇌mal L p | mal L e L-Malate [extracellular space] <-> mal L p L-Malate [periplasm] | several | - | - | -
atp c+h2o c+ala D p→adp c+ala D c+h c+pi c | ala D p D-Alanine [periplasm] + atp c ATP C10H12N5O13P3 [cytosol] + h2o c H2O H2O [cytosol] -> pi c Phosphate [cytosol] + adp c ADP C10H12N5O10P2 [cytosol] + h c H+ [cytosol] + ala D c D-Alanine [cytosol] | several | - | - | -
atp c+h2o c+pg120 c→adp c+h c+pi c+pg120 p | pg120 c Phosphatidylglycerol (didodecanoyl, n-C12:0) [cytosol] + atp c ATP C10H12N5O13P3 [cytosol] + h2o c H2O H2O [cytosol] -> pi c Phosphate [cytosol] + adp c ADP C10H12N5O10P2 [cytosol] + h c H+ [cytosol] + pg120 p Phosphatidylglycerol (didodecanoyl, n-C12:0) [periplasm] | several | - | Rv1273c | -
atp c+h2o c+pgp181 c→adp c+h c+pi c+pgp181 p | pgp181 c Phosphatidylglycerophosphate (dioctadec-11-enoyl, n-C18:1) [cytosol] + atp c ATP C10H12N5O13P3 [cytosol] + h2o c H2O H2O [cytosol] -> pi c Phosphate [cytosol] + adp c ADP C10H12N5O10P2 [cytosol] + h c H+ [cytosol] + pgp181 p Phosphatidylglycerophosphate (dioctadec-11-enoyl, n-C18:1) [periplasm] | several | - | Rv1273c | -
atp c+h2o c+ps120 c→adp c+h c+pi c+ps120 p | ps120 c Phosphatidylserine (didodecanoyl, n-C12:0) [cytosol] + atp c ATP C10H12N5O13P3 [cytosol] + h2o c H2O H2O [cytosol] -> pi c Phosphate [cytosol] + ps120 p Phosphatidylserine (didodecanoyl, n-C12:0) [periplasm] + adp c ADP C10H12N5O10P2 [cytosol] + h c H+ [cytosol] | several | - | Rv1273c | -
atp c+h2o c+LalaDgluMdap p→LalaDgluMdap c+adp c+h c+pi c | LalaDgluMdap p L-alanine-D-glutamate-meso-2,6-diaminoheptanedioate [periplasm] + atp c ATP C10H12N5O13P3 [cytosol] + h2o c H2O H2O [cytosol] -> pi c Phosphate [cytosol] + adp c ADP C10H12N5O10P2 [cytosol] + h c H+ [cytosol] + LalaDgluMdap c L-alanine-D-glutamate-meso-2,6-diaminoheptanedioate [cytosol] | several | - | - | -
atp c+h2o c+pe120 c→adp c+h c+pi c+pe120 p | pe120 c Phosphatidylethanolamine (didodecanoyl, n-C12:0) [cytosol] + atp c ATP C10H12N5O13P3 [cytosol] + h2o c H2O H2O [cytosol] -> pi c Phosphate [cytosol] + pe120 p Phosphatidylethanolamine (didodecanoyl, n-C12:0) [periplasm] + adp c ADP C10H12N5O10P2 [cytosol] + h c H+ [cytosol] | several | - | Rv1273c | -
glcglyc e⇌glcglyc p | glcglyc e 2-(beta-D-Glucosyl)-sn-glycerol [extracellular space] <-> glcglyc p 2-(beta-D-Glucosyl)-sn-glycerol [periplasm] | several | - | - | -
atp c+h2o c+glcglyc p→adp c+h c+pi c+glcglyc c | atp c ATP C10H12N5O13P3 [cytosol] + h2o c H2O H2O [cytosol] + glcglyc p 2-(beta-D-Glucosyl)-sn-glycerol [periplasm] -> pi c Phosphate [cytosol] + adp c ADP C10H12N5O10P2 [cytosol] + h c H+ [cytosol] + glcglyc c 2-(beta-D-Glucosyl)-sn-glycerol [cytosol] | several | - | - | -
cynt_e⇌ | cynt e Cyanate [extracellular space] -> cynt e Cyanate CNO [outside] | several | - | - | -
cynt e⇌cynt p | cynt e Cyanate [extracellular space] <-> cynt p Cyanate [periplasm] | several | - | - | -
3pg x→3pg c | 3pg x 3-Phospho-D-glycerate [peroxisome/glyoxysome] -> 3pg c 3-Phospho-D-glycerate [cytosol] | several | - | - | -
akg e⇌akg p | akg e 2-Oxoglutarate [extracellular space] <-> akg p 2-Oxoglutarate [periplasm] | several | - | - | -
2.0uaagmda c→2.0h c+2.0udcpdp c+murein5p5p p | 2 uaagmda c Undecaprenyl-diphospho-N-acetylmuramoyl-(N-acetylglucosamine)-L-ala-D-glu-meso-2,6-diaminopimeloyl-D-ala-D-ala [cytosol] -> 2 h c H+ [cytosol] + murein5p5p p Two linked disacharide pentapeptide murein units (uncrosslinked, middle of chain) [periplasm] + 2 udcpdp c Undecaprenyl diphosphate [cytosol] | several | - | ponA1 or pbpB | -
meoh e⇌meoh p | meoh e Methanol [extracellular space] <-> meoh p Methanol [periplasm] | several | - | - | -
meoh p⇌meoh c | meoh p Methanol [periplasm] <-> meoh c Methanol [cytosol] | several | - | - | -
atp c+h2o c+ethso3 p→adp c+ethso3 c+h c+pi c | ethso3 p Ethanesulfonate [periplasm] + atp c ATP C10H12N5O13P3 [cytosol] + h2o c H2O H2O [cytosol] -> ethso3 c Ethanesulfonate [cytosol] + pi c Phosphate [cytosol] + adp c ADP C10H12N5O10P2 [cytosol] + h c H+ [cytosol] | several | - | - | -
gln L e⇌gln L p | gln L e L-Glutamine [extracellular space] <-> gln L p L-Glutamine [periplasm] | several | - | - | -
atp c+h2o c+gln L p→adp c+gln L c+h c+pi c | gln L p L-Glutamine [periplasm] + atp c ATP C10H12N5O13P3 [cytosol] + h2o c H2O H2O [cytosol] -> pi c Phosphate [cytosol] + adp c ADP C10H12N5O10P2 [cytosol] + h c H+ [cytosol] + gln L c L-Glutamine [cytosol] | several | 3.6.3.21 | - | -
nh4 e⇌nh4 p | nh4 e Ammonium [extracellular space] <-> nh4 p Ammonium [periplasm] | several | - | - | -
pi e⇌pi p | pi e Phosphate [extracellular space] <-> pi p Phosphate [periplasm] | several | - | - | -
atp c+h2o c+pi p→adp c+h c+2.0pi c | atp c ATP C10H12N5O13P3 [cytosol] + h2o c H2O H2O [cytosol] + pi p Phosphate [periplasm] -> 2 pi c Phosphate [cytosol] + adp c ADP C10H12N5O10P2 [cytosol] + h c H+ [cytosol] | several | 3.6.3.27 | - | -
photon690_e⇌ | photon690 e Photon (680nm-700nm) [extracellular space] <-> photon690_e_Photon (680nm-700nm)_Z [outside] | several | - | - | -
photon430_e⇌ | photon430 e Photon (420nm-440nm) [extracellular space] <-> photon430_e_Photon (420nm-440nm)_Z [outside] | several | - | - | -
phycy c+photon530 e→phycy exc c | phycy c (3Z)-Phycocyanobilin [cytosol] + photon530 e Photon (520nm-540nm) [extracellular space] -> phycy exc c Excited phycocyanin [cytosol] | several | - | - | -
atp c+h2o c+icolipacy c→adp c+h c+pi c+icolipacy p | icolipacy_c_Inner core oligosaccharide lipid A (Synechococcus elongatus 7942) [cytosol] + atp c ATP C10H12N5O13P3 [cytosol] + h2o c H2O H2O [cytosol] -> pi c Phosphate [cytosol] + adp c ADP C10H12N5O10P2 [cytosol] + h c H+ [cytosol] + icolipacy_p_Inner core oligosaccharide lipid A (Synechococcus elongatus 7942) [periplasm] | several | - | irtB or Rv1272c or Rv1273c | -

Subsystem: Transport